One subsystem of iJR904 (JBEI/jqmm), a genome-scale metabolic model of Escherichia coli str. K-12 substr. MG1655: 9 reactions and 11 genes.

1. Trans-aconitate methyltransferase, EC 2.1.1.144
   trans Aconitate + S Adenosyl L methionine → E 3 carboxy 2 pentenedioate 6 methyl ester + S Adenosyl L homocysteine  (cytosol)
   Genes: tam

2. ATP maintenance requirement, EC 3.6.1.15, 3.6.1.3, 3.6.1.5
   ATP + H2O → ADP + H + Phosphate  (cytosol)

3. Betaine-aldehyde dehydrogenase, EC 1.2.1.8
   Betaine aldehyde + H2O + NAD+ → Glycine betaine + 2 H + Nicotinamide adenine dinucleotide reduced  (cytosol)
   Genes: betB

4. Betaine-aldehyde dehydrogenase, EC 1.2.1.8
   Betaine aldehyde + H2O + NADP+ → Glycine betaine + 2 H + Nicotinamide adenine dinucleotide phosphate reduced  (cytosol)
   Genes: betB

5. Catalase, EC 1.11.1.6
   2 Hydrogen peroxide → 2 H2O + O2  (cytosol)
   Genes: katE or katG

6. Cyanide sulfurtransferase, EC 2.8.1.1
   Hydrogen cyanide CHN + Thiosulfate → H + Sulfite + Thiocyanate CNS  (cytosol)
   Genes: glpE

7. HCO3 equilibration reaction, EC 4.2.1.1
   CO2 + H2O ⇌ H + Bicarbonate  (cytosol)
   Genes: cynT or can

8. Selenophosphate synthase, EC 2.7.9.3
   ATP + H2O + Selenide HSe → AMP + Phosphate + Selenophosphate  (cytosol)
   Genes: selD

9. Superoxide dismutase, EC 1.15.1.1
   2 H + 2 Superoxide anion → Hydrogen peroxide + O2  (cytosol)
   Genes: sodA or sodB or sodC

Subsystem: Unassigned